AGORA2 Enterobacter nov ERR2221354: Pyrimidine catabolism
Organism: Enterobacter nov ERR2221354
11 reactions and 9 genes.

1. DCMP Deaminase (DCMPDA), EC 3.5.4.12
   dCMP + H2O + H+ <=> dUMP + Ammonium  (cytosol)
   Genes: ERR2221354.contigs.RAST.CDS.3210

2. 5-Nucleotidase (dUMP) (NTD1), EC 3.1.3.5, 3.1.3.89
   dUMP + H2O => Deoxyuridine + phosphate  (cytosol)
   Genes: (ERR2221354.contigs.RAST.CDS.3035 or ERR2221354.contigs.RAST.CDS.4197) or (ERR2221354.contigs.RAST.CDS.2018 or ERR2221354.contigs.RAST.CDS.1479)

3. DUTP Diphosphatase (DUTPDP), EC 3.6.1.-, 3.6.1.23, 3.6.1.9
   dUTP + H2O => dUMP + H+ + Diphosphate  (cytosol)
   Genes: ERR2221354.contigs.RAST.CDS.3178

4. 5-Nucleotidase (UMP) (NTD2), EC 3.1.3.5
   H2O + UMP => phosphate + Uridine  (cytosol)
   Genes: ERR2221354.contigs.RAST.CDS.3035 or ERR2221354.contigs.RAST.CDS.4197

5. Pyrimidine-Nucleoside Phosphorylase (Uracil) (PYNP2r), EC 2.4.2.2, 2.4.2.3
   phosphate + Uridine <=> alpha-D-Ribose 1-phosphate + uracil  (cytosol)
   Genes: ERR2221354.contigs.RAST.CDS.734

6. 5-Nucleotidase (dCMP) (NTD3), EC 3.1.3.5, 3.1.3.89
   dCMP + H2O => Deoxycytidine + phosphate  (cytosol)
   Genes: ERR2221354.contigs.RAST.CDS.4197 or ERR2221354.contigs.RAST.CDS.3035

7. Deoxycytidine Deaminase (DCYTD), EC 3.5.4.5
   Deoxycytidine + H2O + H+ => Deoxyuridine + Ammonium  (cytosol)
   Genes: ERR2221354.contigs.RAST.CDS.3729

8. 5-Nucleotidase (CMP) (NTD4), EC 3.1.3.5, 3.1.3.91
   CMP + H2O => Cytidine + phosphate  (cytosol)
   Genes: ERR2221354.contigs.RAST.CDS.3035 or ERR2221354.contigs.RAST.CDS.4197

9. Cytidine Deaminase (CYTD), EC 3.5.4.5
   Cytidine + H2O + H+ => Ammonium + Uridine  (cytosol)
   Genes: ERR2221354.contigs.RAST.CDS.3729

10. 5-Nucleotidase (dTMP) (NTD5), EC 3.1.3.35, 3.1.3.5, 3.1.3.89
   dTMP + H2O => phosphate + Thymidine  (cytosol)
   Genes: ERR2221354.contigs.RAST.CDS.3035 or ERR2221354.contigs.RAST.CDS.4197

11. Thymidine Phosphorylase (TMDPP), EC 2.4.2.2, 2.4.2.4
   phosphate + Thymidine <=> 2-Deoxy-D-ribose 1-phosphate + Thymine  (cytosol)
   Genes: ERR2221354.contigs.RAST.CDS.2270

Genes: ERR2221354.contigs.RAST.CDS.3729, ERR2221354.contigs.RAST.CDS.3210, ERR2221354.contigs.RAST.CDS.3178, ERR2221354.contigs.RAST.CDS.3035, ERR2221354.contigs.RAST.CDS.4197, ERR2221354.contigs.RAST.CDS.2018, ERR2221354.contigs.RAST.CDS.1479, ERR2221354.contigs.RAST.CDS.734, ERR2221354.contigs.RAST.CDS.2270